One subsystem of mergedModel (LewisLabUCSD/celegans_reconciliation), a genome-scale metabolic model of Caenorhabditis elegans: 16 reactions and 19 genes.

1. fucose-1-phosphate guanylyltransferase, EC 2.7.7.30
   Beta-L-fucose 1-phosphate + H+ + GTP <=> GDP-L-fucose + Diphosphate  (nucleus)
   Genes: K03H1.13 [WBGene00044903]
   Note: Synonyms: GDP fucose pyrophosphorylase, guanosine diphosphate L-fucose pyrophosphorylase, GDP-L-fucose                          pyrophosphorylase, GDP-fucose pyrophosphorylase, GTP:L-fucose-1-phosphate guanylyltransferase,
proteins: K03H1.13
citations:

2. fucokinase, EC 2.7.1.52
   ATP + L-fucose => Beta-L-fucose 1-phosphate + H+ + ADP  (cytosol)
   Genes: C26D10.4 [WBGene00007745]
   Note: Synonyms: fucokinase (phosphorylating), fucose kinase, L-fucose kinase, L-fucokinase,                          ATP:6-deoxy-L-galactose 1-phosphotransferase, ATP:L-fucose 1-phosphotransferase,
proteins: C26D10.4
citations:

3. fucose-1-phosphate guanylyltransferase, EC 2.7.7.30
   Beta-L-fucose 1-phosphate + H+ + GTP <=> GDP-L-fucose + Diphosphate  (cytosol)
   Genes: K03H1.13 [WBGene00044903]
   Note: Synonyms: GDP fucose pyrophosphorylase, guanosine diphosphate L-fucose pyrophosphorylase, GDP-L-fucose                          pyrophosphorylase, GDP-fucose pyrophosphorylase, GTP:L-fucose-1-phosphate guanylyltransferase,
proteins: K03H1.13
citations:

4. GDP-L-fucose:NADP+ 4-oxidoreductase (3,5-epimerizing)
   GDP-4-dehydro-6-deoxy-D-mannose + H+ + NADPH <=> GDP-L-fucose + NADP+  (cytosol)
   Genes: ger-1 [WBGene00019813]
   Note: GENE_LIST: ger-1
Equation: [c] : gdpddman + h + nadph = gdpfuc + nadp

5. GTP:alpha-D-mannose-1-phosphate guanylyltransferase
   D-Mannose 1-phosphate + H+ + GTP <=> GDP-D-mannose + Diphosphate  (cytosol)
   Genes: tag-335 [WBGene00016583] or Y47D9A.1 [WBGene00021628]
   Note: GENE_LIST: tag-335; Y47D9A.1
Equation: [c] : gtp + h + man1p = gdpmann + ppi

6. GDP-mannose 4,6-hydro-lyase (GDP-4-dehydro-6-deoxy-D-mannose-forming)
   GDP-D-mannose => H2O + GDP-4-dehydro-6-deoxy-D-mannose  (cytosol)
   Genes: bre-1 [WBGene00000266] or gmd-2 [WBGene00010166]
   Note: GENE_LIST: gmd-2; bre-1
Equation: [c] : gdpmann = gdpddman + h2o

7. ATP:D-mannose 6-phosphotransferase
   ATP + D-Mannose => D-Mannose 6-phosphate + H+ + ADP  (cytosol)
   Genes: hxk-1 [WBGene00008780] or hxk-2 [WBGene00010416] or hxk-3 [WBGene00022306]
   Note: GENE_LIST: F14B4.2; H25P06.1; Y77E11A.1
Equation: [c] : atp + man = adp + h + man6p

8. D-mannose 6-phosphate 1,6-phosphomutase
   D-Mannose 1-phosphate <=> D-Mannose 6-phosphate  (cytosol)
   Genes: F52B11.2 [WBGene00009925]
   Note: GENE_LIST: F52B11.2
Equation: [c] : man1p = man6p

9. D-mannose-6-phosphate aldose-ketose-isomerase
   D-Mannose 6-phosphate <=> D-Fructose 6-phosphate  (cytosol)
   Genes: C05C8.7 [WBGene00015464] or ZK632.4 [WBGene00014013]
   Note: GENE_LIST: ZK632.4; C05C8.7
Equation: [c] : man6p = f6p

10. ATP:D-fructose-6-phosphate 2-phosphotransferase
   D-Fructose 6-phosphate + ATP => D-Fructose 2,6-bisphosphate + H+ + ADP  (cytosol)
   Genes: pfkb-1.2 [WBGene00019295] or pfkb-1.1 [WBGene00022456]
   Note: GENE_LIST: pfkb-1.1; pfkb-1.2
Equation: [c] : atp + f6p = adp + f26bp + h

11. D-Fructose-2,6-bisphosphate 2-phosphohydrolase
   H2O + D-Fructose 2,6-bisphosphate => D-Fructose 6-phosphate + Phosphate  (cytosol)
   Genes: pfkb-1.1 [WBGene00022456] or pfkb-1.2 [WBGene00019295]
   Note: GENE_LIST: pfkb-1.1; pfkb-1.2
Equation: [c] : f26bp + h2o = f6p + pi

12. D-sorbitol reductase
   Beta-D-glucose + H+ + NADPH <=> NADP+ + D-Sorbitol  (cytosol)
   Genes: Y39G8B.1 [WBGene00012722]
   Note: GENE_LIST: Y39G8B.1
Equation: [c] : glc-D + h + nadph = nadp + sbt-D

13. D-sorbitol dehydrogenase
   NAD+ + D-Sorbitol <=> H+ + NADH + D-Fructose  (cytosol)
   Genes: R04B5.5 [WBGene00011003] or R04B5.6 [WBGene00011004]
   Note: GENE_LIST: R04B5.5; R04B5.6
Equation: [c] : nad + sbt-D = fru + h + nadh

14. ATP:D-fructose 6-phosphotransferase
   ATP + D-Fructose => D-Fructose 6-phosphate + H+ + ADP  (cytosol)
   Genes: hxk-1 [WBGene00008780] or hxk-2 [WBGene00010416] or hxk-3 [WBGene00022306]
   Note: GENE_LIST: F14B4.2; H25P06.1; Y77E11A.1
Equation: [c] : atp + fru = adp + f6p + h

15. GDP:alpha-D-glucose 1-phosphate guanylyltransferase
   Phosphate + GDP-D-glucose <=> D-Glucose 1-phosphate + H+ + GDP  (cytosol)
   Genes: mcp-1 [WBGene00015678]
   Note: GENE_LIST: mcp-1
Equation: [c] : gdpg + pi = g1p + gdp + h

16. GTP:alpha-D-glucose-1-phosphate guanylyltransferase
   D-Glucose 1-phosphate + H+ + GTP <=> Diphosphate + GDP-D-glucose  (cytosol)
   Genes: tag-335 [WBGene00016583] or Y47D9A.1 [WBGene00021628]
   Note: GENE_LIST: tag-335; Y47D9A.1
Equation: [c] : gtp + h + g1p = gdpg + ppi

Subsystem: Fructose and mannose metabolism